One subsystem of EMBL GEMs Corynebacterium durum F0235, a genome-scale metabolic model of Corynebacterium durum F0235: 5 reactions and 2 genes.
The model file names no subsystems; reactions are grouped by the subsystem or pathway that their identifiers have in BiGG, VMH, KEGG or MetaCyc, so a group may be only a fragment of its pathway.

reaction | equation | compartment | EC | gene rule | PMID
Glutamate dehydrogenase (NAD) | L-Glutamate + H2O + NAD+ ⇌ 2-Oxoglutarate + 2 H+ + NADH + Ammonia | cytosol | 1.4.1.3 | - | -
Carboxylic acid dissociation | CO2 + H2O ⇌ Carbonic acid | cytosol | - | WP_006062397.1 | -
Nitric oxide dioxygenase | NADH + 2 Nitric oxide + 2 O2 → H+ + NAD+ + 2 Nitrate | cytosol | 1.14.12.17 | CDUR_RS11570 | -
Nitric oxide dioxygenase | NADPH + 2 Nitric oxide + 2 O2 → H+ + NADP+ + 2 Nitrate | cytosol | 1.14.12.17 | CDUR_RS11570 | -
Nitrite Reductase (Ubiquinole-8, periplasm) | 3 Ubiquinol-8 [cytosol] + 2 H+ [periplasm] + Nitrite [periplasm] → 3 Ubiquinone-8 [cytosol] + 2 H2O [periplasm] + Ammonium [periplasm] | several | - | - | -

Subsystem: Nitrogen metabolism